Reactions with no subsystem in an organism or community that the file does not name (part 45 of 64)
Subsystem of carveme_com (YunliEricHsieh/IMIC), a genome-scale metabolic model of an organism or community that the file does not name. It holds 20797 reactions and 10497 genes.

reaction | equation | compartment | EC | gene rule | PMID
MNXR188988_c2 | MNXM1103104 + MNXM1103553 → MNXM1 + MNXM1103285 + MNXM1104823 | cytosol_2 | - | HLX44_RS06790 or HLX44_RS11380 or HLX44_RS19590 | -
MNXR188121_c2_r | MNXM1103285 + MNXM735047 → MNXM286 + MNXM1101285 | cytosol_2 | - | - | -
MNXR97173_c2 | H2O + MNXM286 → MNXM1 + MNXM11 + MNXM432 | cytosol_2 | - | HLX44_RS06920 or HLX44_RS15265 or HLX44_RS17915 or HLX44_RS18280 | -
MNXR102036_c2 | H2O + MNXM432 → MNXM9 + MNXM625 | cytosol_2 | - | HLX44_RS11740 or HLX44_RS20545 | -
MNXR146182_c2 | MNXM9 + MNXM935 → MNXM732487 + MNXM1108138 | cytosol_2 | - | - | -
MNXR146182_c2_r | MNXM732487 + MNXM1108138 → MNXM9 + MNXM935 | cytosol_2 | - | - | -
MNXR146568_c2 | MNXM9 + MNXM420 → MNXM1108138 + MNXM386 | cytosol_2 | - | HLX44_RS21985 | -
MNXR190452_c2_r | MNXM9 + MNXM1105760 → H2O + MNXM1102173 | cytosol_2 | - | HLX44_RS20545 | -
MNXR190452_c2 | H2O + MNXM1102173 → MNXM9 + MNXM1105760 | cytosol_2 | - | HLX44_RS20545 | -
MNXR190611_c2_r | MNXM1105760 + MNXM123 → H2O + MNXM1102167 | cytosol_2 | - | HLX44_RS03965 | -
MNXR190448_c2_r | MNXM9 + MNXM1103104 → H2O + MNXM1102189 | cytosol_2 | - | HLX44_RS20545 | -
MNXR190448_c2 | H2O + MNXM1102189 → MNXM9 + MNXM1103104 | cytosol_2 | - | HLX44_RS20545 | -
MNXR189906_c2 | MNXM1103104 + MNXM1103428 → MNXM1 + MNXM1104823 + MNXM1104559 | cytosol_2 | - | - | -
MNXR190450_c2_r | MNXM9 + MNXM1104207 → H2O + MNXM2182 | cytosol_2 | - | - | -
MNXR190450_c2 | H2O + MNXM2182 → MNXM9 + MNXM1104207 | cytosol_2 | - | - | -
MNXR188732_c2_r | MNXM9 + MNXM1104207 → MNXM1103205 + MNXM761 | cytosol_2 | - | HLX44_RS14845 or HLX44_RS15695 | -
MNXR190454_c2_r | MNXM9 + MNXM1103400 → H2O + MNXM2183 | cytosol_2 | - | - | -
MNXR190454_c2 | H2O + MNXM2183 → MNXM9 + MNXM1103400 | cytosol_2 | - | - | -
MNXR190121_c2_r | MNXM9 + MNXM1106047 → H2O + MNXM73 + MNXM1105881 | cytosol_2 | - | HLX44_RS13920 or HLX44_RS13925 | -
MNXR190121_c2 | H2O + MNXM73 + MNXM1105881 → MNXM9 + MNXM1106047 | cytosol_2 | - | - | -
MNXR103226_c2_r | MNXM9 + MNXM1365 → MNXM73 + MNXM1265 | cytosol_2 | - | HLX44_RS07865 | -
MNXR97364_c2 | MNXM73 + MNXM460 → MNXM23 + MNXM77 | cytosol_2 | - | HLX44_RS15980 | -
MNXR95764_c2 | H2O + MNXM77 → MNXM9 + MNXM460 | cytosol_2 | - | HLX44_RS06610 or HLX44_RS17120 | -
MNXR97361_c2 | MNXM3 + MNXM460 → MNXM40333 + MNXM1 + MNXM77 | cytosol_2 | - | HLX44_RS08335 or HLX44_RS15990 | -
MNXR190870_c2_r | MNXM40333 + MNXM1102191 → MNXM3 + MNXM1103302 | cytosol_2 | - | - | -
MNXR154159_c2 | MNXM3 + MNXM112 → MNXM40333 + MNXM1 + MNXM1103987 | cytosol_2 | - | HLX44_RS07785 | -
MNXR99928_c2 | MNXM1103987 → MNXM731056 | cytosol_2 | - | HLX44_RS10790 | -
MNXR145947_c2 | MNXM3 + MNXM731056 → MNXM40333 + MNXM1 + MNXM1103932 | cytosol_2 | - | HLX44_RS10960 or HLX44_RS14480 or HLX44_RS20185 | -
MNXR97053_c2_r | MNXM40333 + MNXM411 → MNXM3 + MNXM266 | cytosol_2 | - | HLX44_RS03970 | -
MNXR97053_c2 | MNXM3 + MNXM266 → MNXM40333 + MNXM411 | cytosol_2 | - | - | -
MNXR153326_c2_r | MNXM40333 + MNXM436 → MNXM3 + MNXM736654 | cytosol_2 | - | HLX44_RS00800 or HLX44_RS07295 | -
MNXR95148_c2 | MNXM3 + MNXM740692 + MNXM750 → MNXM11 + MNXM728294 + MNXM90185 | cytosol_2 | - | HLX44_RS14635 | -
MNXR99125_c2 | H2O + MNXM90185 → MNXM1 + MNXM740692 + MNXM750 | cytosol_2 | - | - | -
MNXR190109_c2 | MNXM3 + MNXM1105935 → MNXM40333 + MNXM1 + MNXM1105999 | cytosol_2 | - | HLX44_RS03850 | -
MNXR190617_c2 | H2O + MNXM1105999 → MNXM26 + MNXM1104065 | cytosol_2 | - | - | -
MNXR188639_c2_r | MNXM1104065 → MNXM1104944 | cytosol_2 | - | HLX44_RS18530 | -
MNXR188639_c2 | MNXM1104944 → MNXM1104065 | cytosol_2 | - | - | -
MNXR95804_c2_r | MNXM1105999 → MNXM1105998 | cytosol_2 | - | HLX44_RS19035 | -
MNXR95804_c2 | MNXM1105998 → MNXM1105999 | cytosol_2 | - | HLX44_RS11810 or HLX44_RS16810 | -
MNXR97804_c2_r | MNXM40333 + MNXM152 → MNXM3 + MNXM257 | cytosol_2 | - | HLX44_RS19595 | -
MNXR97804_c2 | MNXM3 + MNXM257 → MNXM40333 + MNXM152 | cytosol_2 | - | HLX44_RS13865 | -
MNXR101937_c2 | MNXM3 + MNXM152 → MNXM40333 + MNXM394 | cytosol_2 | - | HLX44_RS01260 | -
MNXR101887_c2 | MNXM8 + MNXM394 → MNXM5 + MNXM1 + MNXM152 | cytosol_2 | - | none (spontaneous) | -
MNXR97809_c2 | H2O + MNXM394 → MNXM1 + MNXM11 + MNXM257 | cytosol_2 | - | HLX44_RS15065 or HLX44_RS18280 | -
MNXR102035_c2 | H2O + MNXM257 → MNXM9 + MNXM420 | cytosol_2 | - | HLX44_RS11740 or HLX44_RS12645 or HLX44_RS20545 | -
MNXR103332_c2_r | MNXM9 + MNXM142 → H2O + MNXM1492 | cytosol_2 | - | HLX44_RS00620 or HLX44_RS01675 or HLX44_RS17755 | -
MNXR188878_c2_r | MNXM40333 + MNXM9 + MNXM1104774 → MNXM727276 + MNXM3 + MNXM25 | cytosol_2 | - | none (spontaneous) | -
MNXR188565_c2_r | MNXM25 + MNXM1103802 → MNXM1104774 + MNXM729595 | cytosol_2 | - | HLX44_RS03855 | -
MNXR188241_c2 | MNXM1104774 + MNXM353 → MNXM727276 + MNXM820 | cytosol_2 | - | - | -
MNXR188714_c2_r | MNXM727276 + MNXM280 → MNXM9 + MNXM1104266 | cytosol_2 | - | HLX44_RS03050 | -
MNXR136143_c2_r | MNXM9 + 0.5 MNXM735438 + MNXM734590 + MNXM1104899 → H2O + MNXM1105983 | cytosol_2 | - | - | -
MNXR188826_c2_r | MNXM727276 + MNXM418 → MNXM1104266 + MNXM737787 | cytosol_2 | - | HLX44_RS12655 | -
MNXR146410_c2 | MNXM737787 → MNXM23 + MNXM729302 | cytosol_2 | - | HLX44_RS17445 | -
MNXR104348_c2 | MNXM737787 → MNXM694 | cytosol_2 | - | HLX44_RS17515 or HLX44_RS21385 | -
MNXR146597_c2 | MNXM737787 + MNXM735090 → H2O + MNXM741553 | cytosol_2 | - | HLX44_RS12500 or HLX44_RS12495 or (HLX44_RS12495 and HLX44_RS13655) | -
MNXR146599_c2 | MNXM20 + MNXM741553 → MNXM741173 + MNXM315 | cytosol_2 | - | HLX44_RS04510 or HLX44_RS12285 | -
MNXR136556_c2 | MNXM76 + MNXM315 → MNXM741553 + MNXM153 | cytosol_2 | - | HLX44_RS20735 and HLX44_RS20725 | -
MNXR189521_c2_r | MNXM153 + MNXM728337 → MNXM1103447 + MNXM76 | cytosol_2 | - | HLX44_RS17375 | -
MNXR189521_c2 | MNXM1103447 + MNXM76 → MNXM153 + MNXM728337 | cytosol_2 | - | HLX44_RS17375 | -
MNXR140524_c2_r | MNXM153 + MNXM741664 → MNXM76 + MNXM730221 | cytosol_2 | - | - | -
MNXR189610_c2_r | MNXM728337 + MNXM730221 → MNXM1103447 + MNXM741664 | cytosol_2 | - | HLX44_RS17375 | -
MNXR190730_c2_r | MNXM1103447 + MNXM741173 → MNXM20 + MNXM728337 | cytosol_2 | - | - | -
MNXR192556_c2 | MNXM20 + MNXM1108206 → MNXM741173 + MNXM46 | cytosol_2 | - | HLX44_RS05395 | -
MNXR103099_c2 | MNXM3 + MNXM46 → MNXM40333 + MNXM13 + MNXM73 | cytosol_2 | - | HLX44_RS01680 or HLX44_RS13705 | -
MNXR190718_c2_r | MNXM40333 + MNXM1103553 → MNXM3 + MNXM1103285 | cytosol_2 | - | HLX44_RS01260 | -
MNXR95256_c2 | MNXM3 + MNXM730 → MNXM40333 + MNXM1384 | cytosol_2 | - | HLX44_RS09970 or (HLX44_RS15135 and HLX44_RS15130) | -
MNXR188501_c2_r | MNXM40333 + MNXM1101474 → MNXM3 + MNXM1102128 | cytosol_2 | - | HLX44_RS01260 | -
MNXR95433_c2 | MNXM3 + MNXM704 → MNXM40333 + MNXM1 + MNXM266 | cytosol_2 | - | - | -
MNXR102033_c2 | H2O + MNXM266 → MNXM9 + MNXM704 | cytosol_2 | - | HLX44_RS11740 or HLX44_RS20545 or HLX44_RS21390 | -
MNXR188503_c2_r | MNXM40333 + MNXM1103718 → MNXM3 + MNXM1102191 | cytosol_2 | - | HLX44_RS01260 | -
MNXR146326_c2 | MNXM741334 + MNXM1102191 → H2O + MNXM729076 + MNXM411 | cytosol_2 | - | HLX44_RS05430 or HLX44_RS09835 or HLX44_RS15495 | -
MNXR101939_c2 | MNXM3 + MNXM411 → MNXM40333 + MNXM360 | cytosol_2 | - | HLX44_RS01260 | -
MNXR101886_c2 | MNXM8 + MNXM360 → MNXM5 + MNXM1 + MNXM411 | cytosol_2 | - | - | -
MNXR97203_c2 | H2O + MNXM360 → MNXM1 + MNXM11 + MNXM266 | cytosol_2 | - | HLX44_RS17915 or HLX44_RS18280 | -
MNXR101939_c2_r | MNXM40333 + MNXM360 → MNXM3 + MNXM411 | cytosol_2 | - | HLX44_RS01260 | -
MNXR95444_c2 | MNXM3 → MNXM11 + MNXM243 | cytosol_2 | - | HLX44_RS13775 | -
MNXR95886_c2 | H2O + MNXM243 → MNXM1 + MNXM728294 | cytosol_2 | - | HLX44_RS08640 or (HLX44_RS02090 and HLX44_RS02095 and HLX44_RS16950) | -
MNXR190176_c2 | MNXM3 + MNXM1105881 → MNXM40333 + MNXM1 + MNXM1105998 | cytosol_2 | - | HLX44_RS02735 or HLX44_RS04320 | -
MNXR101937_c2_r | MNXM40333 + MNXM394 → MNXM3 + MNXM152 | cytosol_2 | - | HLX44_RS01260 | -
MNXR152984_c2 | MNXM3 + H2O + MNXM90585 → MNXM40333 + MNXM1 + MNXM729216 | cytosol_2 | - | HLX44_RS01235 and HLX44_RS18185 | -
MNXR96118_c2_r | MNXM40333 + MNXM344 → MNXM3 + MNXM436 | cytosol_2 | - | HLX44_RS01260 | -
MNXR153021_c2 | MNXM3 + H2O + MNXM37 + MNXM1108206 → MNXM1 + MNXM11 + MNXM728294 + MNXM741173 + MNXM1107821 | cytosol_2 | - | HLX44_RS04510 | -
MNXR192440_c2 | H2O + MNXM1107821 → MNXM729302 + MNXM1108206 | cytosol_2 | - | HLX44_RS04015 or HLX44_RS08890 | -
MNXR96085_c2 | MNXM3 + MNXM1108206 → MNXM40333 + MNXM1177 | cytosol_2 | - | HLX44_RS10010 | -
MNXR101938_c2_r | MNXM40333 + MNXM452 → MNXM3 + MNXM572 | cytosol_2 | - | HLX44_RS01260 | -
MNXR96349_c2 | MNXM3 + MNXM458 → MNXM40333 + MNXM2105 | cytosol_2 | - | - | -
MNXR101940_c2_r | MNXM40333 + MNXM286 → MNXM3 + MNXM735047 | cytosol_2 | - | HLX44_RS15915 | -
MNXR96485_c2 | 2 MNXM3 + H2O + MNXM60 + MNXM37 → 2 MNXM40333 + MNXM9 + 2 MNXM1 + MNXM741173 + MNXM138 | cytosol_2 | - | HLX44_RS06465 | -
MNXR189751_c2_r | MNXM40333 + MNXM1103428 → MNXM3 + MNXM1104559 | cytosol_2 | - | HLX44_RS12665 | -
MNXR155567_c2 | MNXM3 + MNXM1092762 → MNXM40333 + MNXM1 + MNXM1094071 | cytosol_2 | - | - | -
MNXR160224_c2 | H2O + MNXM1094071 → MNXM9 + MNXM1092762 | cytosol_2 | - | - | -
MNXR191159_c2_r | MNXM40333 + MNXM1108073 → MNXM3 + MNXM727604 | cytosol_2 | - | HLX44_RS17700 | -
MNXR97091_c2 | MNXM3 + MNXM4939 → MNXM40333 + MNXM1 + MNXM90509 | cytosol_2 | - | - | -
MNXR105160_c2_r | MNXM40333 + MNXM572 → MNXM3 + MNXM234 | cytosol_2 | - | HLX44_RS18855 | -
MNXR188916_c2 | MNXM234 + MNXM1102150 → MNXM281 + MNXM257 | cytosol_2 | - | HLX44_RS03620 or HLX44_RS14320 | -
MNXR105160_c2 | MNXM3 + MNXM234 → MNXM40333 + MNXM572 | cytosol_2 | - | HLX44_RS10295 | -
MNXR97092_c2 | MNXM3 + MNXM2902 → MNXM40333 + MNXM1 + MNXM737414 | cytosol_2 | - | HLX44_RS08595 | -
MNXR97093_c2 | MNXM3 + MNXM4940 → MNXM40333 + MNXM1 + MNXM90512 | cytosol_2 | - | - | -
MNXR97094_c2 | MNXM3 + MNXM3132 → MNXM40333 + MNXM1 + MNXM731668 | cytosol_2 | - | - | -
MNXR97097_c2 | MNXM3 + MNXM3774 → MNXM40333 + MNXM1 + MNXM90510 | cytosol_2 | - | - | -
MNXR97098_c2 | MNXM3 + MNXM4217 → MNXM40333 + MNXM1 + MNXM737489 | cytosol_2 | - | HLX44_RS03615 | -
MNXR97100_c2 | MNXM3 + MNXM3775 → MNXM40333 + MNXM1 + MNXM90511 | cytosol_2 | - | HLX44_RS21385 | -
MNXR97213_c2 | MNXM3 + MNXM1627 → MNXM40333 + MNXM1 + MNXM90136 | cytosol_2 | - | HLX44_RS09855 | -
MNXR153326_c2 | MNXM3 + MNXM736654 → MNXM40333 + MNXM436 | cytosol_2 | - | HLX44_RS03135 or HLX44_RS02840 or HLX44_RS08225 or HLX44_RS08450 or HLX44_RS18020 | -
MNXR151238_c2 | MNXM3 + MNXM731178 → MNXM40333 + MNXM1 + MNXM732594 | cytosol_2 | - | - | -
MNXR146101_c2_r | MNXM732594 → MNXM1108138 | cytosol_2 | - | HLX44_RS09365 | -
MNXR147510_c2 | MNXM3 + MNXM1104787 → MNXM40333 + MNXM1 + MNXM1106095 | cytosol_2 | - | HLX44_RS06570 | -
MNXR99655_c2 | MNXM3 + MNXM1742 → MNXM40333 + MNXM1 + MNXM11605 | cytosol_2 | - | HLX44_RS09320 or (HLX44_RS09320 and HLX44_RS15315) or (HLX44_RS09320 and HLX44_RS15310) or (HLX44_RS02190 and HLX44_RS02470 and HLX44_RS02475) or (HLX44_RS02470 and HLX44_RS02475 and HLX44_RS10525 and HLX44_RS10520 and HLX44_RS10515 and HLX44_RS10510) | -
MNXR153621_c2 | MNXM3 + MNXM1091982 → MNXM40333 + MNXM9 + MNXM511 | cytosol_2 | - | HLX44_RS00845 | -
MNXR145080_c2 | MNXM3 + MNXM741173 + MNXM90886 → MNXM11 + MNXM728294 + MNXM731032 | cytosol_2 | - | HLX44_RS08860 or HLX44_RS19745 | -
MNXR188173_c2 | MNXM3 + MNXM1103553 → MNXM1 + MNXM728294 + MNXM1561 | cytosol_2 | - | HLX44_RS02835 or HLX44_RS05005 | -
MNXR188101_c2 | H2O + MNXM1561 → MNXM11 + MNXM1103553 | cytosol_2 | - | - | -
MNXR189187_c2 | MNXM1103715 + MNXM1103553 → MNXM1 + MNXM1104880 + MNXM1103285 | cytosol_2 | - | HLX44_RS17695 | -
MNXR189646_c2 | H2O + MNXM1103553 → MNXM1 + MNXM397 + MNXM39 | cytosol_2 | - | HLX44_RS10160 | -
MNXR151842_c2 | 3 H2O + MNXM397 → 3 MNXM9 + 2 MNXM1 + MNXM730300 | cytosol_2 | - | HLX44_RS05435 | -
MNXR151400_c2 | MNXM730300 → MNXM734590 + MNXM728662 | cytosol_2 | - | HLX44_RS08000 | -
MNXR145237_c2 | MNXM3 + MNXM728662 → MNXM1 + MNXM728294 + MNXM727068 | cytosol_2 | - | HLX44_RS09280 or HLX44_RS14370 | -
MNXR151976_c2 | MNXM421 + MNXM727068 → MNXM11 + MNXM722728 | cytosol_2 | - | HLX44_RS13065 | -
MNXR100060_c2 | H2O + MNXM8 + MNXM734590 → 2 MNXM1 + MNXM10 + MNXM222 | cytosol_2 | - | HLX44_RS06415 and HLX44_RS13240 and HLX44_RS13235 | -
MNXR123321_c2_r | MNXM29 + MNXM734590 → MNXM1802 | cytosol_2 | - | HLX44_RS08405 | -
MNXR123321_c2 | MNXM1802 → MNXM29 + MNXM734590 | cytosol_2 | - | HLX44_RS17435 | -
MNXR137145_c2_r | MNXM29 + MNXM1107821 → H2O + MNXM8664 | cytosol_2 | - | HLX44_RS19035 | -
MNXR137145_c2 | H2O + MNXM8664 → MNXM29 + MNXM1107821 | cytosol_2 | - | HLX44_RS19035 | -
MNXR154646_c2_r | MNXM29 + MNXM1108206 → H2O + MNXM731368 | cytosol_2 | - | HLX44_RS19035 | -
MNXR154646_c2 | H2O + MNXM731368 → MNXM29 + MNXM1108206 | cytosol_2 | - | HLX44_RS19035 | -
MNXR154806_c2 | H2O + MNXM735438 + MNXM1108206 → MNXM729302 + MNXM732620 + MNXM46 | cytosol_2 | - | HLX44_RS11095 | -
MNXR192556_c2_r | MNXM741173 + MNXM46 → MNXM20 + MNXM1108206 | cytosol_2 | - | HLX44_RS06020 or HLX44_RS11395 | -
MNXR96094_c2 | MNXM735438 + MNXM1108206 → MNXM1 + MNXM732620 + MNXM599 | cytosol_2 | - | HLX44_RS01080 | -
MNXR103400_c2 | MNXM77 + MNXM599 → MNXM9 + 2 H2O + MNXM555 | cytosol_2 | - | HLX44_RS06040 | -
MNXR96099_c2 | MNXM1108206 → MNXM729302 + MNXM737340 | cytosol_2 | - | HLX44_RS01895 or HLX44_RS09025 or HLX44_RS09525 or HLX44_RS19115 | -
MNXR189171_c2_r | MNXM737340 + MNXM1103365 → MNXM1104647 | cytosol_2 | - | HLX44_RS03860 | -
MNXR189171_c2 | MNXM1104647 → MNXM737340 + MNXM1103365 | cytosol_2 | - | - | -
MNXR138059_c2_r | MNXM737340 + MNXM739527 → MNXM722743 | cytosol_2 | - | - | -
MNXR192576_c2 | MNXM3 + MNXM1108206 + MNXM737371 → MNXM40333 + MNXM9 + MNXM1 + MNXM1104647 | cytosol_2 | - | HLX44_RS13585 and HLX44_RS13590 and HLX44_RS13595 | -
MNXR105129_c2 | MNXM1108206 + MNXM276 → MNXM738804 + MNXM46 | cytosol_2 | - | HLX44_RS05140 or HLX44_RS07940 | -
MNXR153293_c2 | MNXM20 + MNXM738068 → MNXM741173 + MNXM1214 | cytosol_2 | - | HLX44_RS03485 or HLX44_RS18575 | -
MNXR146789_c2 | MNXM726339 + MNXM1214 → MNXM23 + MNXM1094289 | cytosol_2 | - | - | -
MNXR151670_c2 | MNXM1094289 + MNXM727657 → MNXM1 + MNXM726339 + MNXM1094288 | cytosol_2 | - | HLX44_RS18575 | -
MNXR152864_c2 | MNXM1094289 + MNXM418 → MNXM26 + MNXM732925 | cytosol_2 | - | HLX44_RS10985 or (HLX44_RS03165 and HLX44_RS10985) | -
MNXR146396_c2 | 2 MNXM490899 + MNXM732925 → MNXM1 + MNXM726339 + MNXM738068 + MNXM729383 | cytosol_2 | - | - | -
MNXR188694_c2 | MNXM738068 + MNXM1103718 + MNXM735771 → MNXM9 + MNXM1 + MNXM1102191 + MNXM730898 | cytosol_2 | - | HLX44_RS09995 | -
MNXR151714_c2 | MNXM727657 + MNXM1214 → MNXM1 + MNXM23 + MNXM1094288 | cytosol_2 | - | - | -
MNXR144972_c2 | H2O + MNXM8 + MNXM741173 → MNXM1 + MNXM10 + MNXM20 + MNXM729302 | cytosol_2 | - | HLX44_RS17040 or HLX44_RS19365 | -
MNXR102220_c2 | MNXM20 + MNXM741175 → MNXM741173 + MNXM1093051 | cytosol_2 | - | HLX44_RS06135 | -
MNXR95852_c2 | MNXM741173 + MNXM1456 → MNXM20 + MNXM1482 | cytosol_2 | - | HLX44_RS08620 or HLX44_RS13540 | -
MNXR100642_c2 | H2O + MNXM1482 → MNXM9 + MNXM1281 | cytosol_2 | - | HLX44_RS04510 or HLX44_RS07175 | -
MNXR100587_c2 | H2O + 2 MNXM8 + MNXM1281 → 3 MNXM1 + 2 MNXM10 + MNXM1107769 | cytosol_2 | - | HLX44_RS01895 or HLX44_RS02170 or HLX44_RS09025 or HLX44_RS19115 | -
MNXR95852_c2_r | MNXM20 + MNXM1482 → MNXM741173 + MNXM1456 | cytosol_2 | - | HLX44_RS10715 | -
MNXR102221_c2 | MNXM741173 + MNXM817 → MNXM730 + MNXM741175 | cytosol_2 | - | HLX44_RS05080 | -
MNXR102221_c2_r | MNXM730 + MNXM741175 → MNXM741173 + MNXM817 | cytosol_2 | - | HLX44_RS07970 | -
MNXR162393_c2 | MNXM741173 + MNXM541 → MNXM20 + MNXM1094062 | cytosol_2 | - | HLX44_RS11770 | -
MNXR162386_c2 | H2O + MNXM1094062 → MNXM9 + MNXM737787 | cytosol_2 | - | HLX44_RS14100 | -
MNXR163091_c2 | MNXM737787 + MNXM1093234 → H2O + MNXM741553 | cytosol_2 | - | HLX44_RS12495 | -
MNXR163091_c2_r | H2O + MNXM741553 → MNXM737787 + MNXM1093234 | cytosol_2 | - | HLX44_RS01205 or HLX44_RS09370 | -
MNXR151407_c2_r | MNXM741553 + MNXM730221 → MNXM741664 + MNXM315 | cytosol_2 | - | HLX44_RS17375 | -
MNXR146599_c2_r | MNXM741173 + MNXM315 → MNXM20 + MNXM741553 | cytosol_2 | - | HLX44_RS09805 or HLX44_RS10915 | -
MNXR126234_c2 | MNXM20 + MNXM741664 → MNXM741173 + MNXM730221 | cytosol_2 | - | HLX44_RS04510 | -
MNXR137140_c2_r | MNXM29 + MNXM741173 → H2O + MNXM8667 | cytosol_2 | - | HLX44_RS16805 | -
MNXR137140_c2 | H2O + MNXM8667 → MNXM29 + MNXM741173 | cytosol_2 | - | HLX44_RS06845 | -
MNXR154653_c2_r | MNXM29 + MNXM37 → H2O + MNXM1093059 | cytosol_2 | - | HLX44_RS19035 | -
MNXR154653_c2 | H2O + MNXM1093059 → MNXM29 + MNXM37 | cytosol_2 | - | HLX44_RS19035 | -
MNXR188117_c2_r | H2O + MNXM29 + MNXM1102150 → MNXM1103936 + MNXM737787 | cytosol_2 | - | HLX44_RS07905 | -
MNXR95843_c2 | MNXM337 + MNXM37 → MNXM1 + MNXM23 + MNXM741173 + MNXM188 | cytosol_2 | - | HLX44_RS16805 | -
MNXR100288_c2_r | MNXM741173 → MNXM331 | cytosol_2 | - | HLX44_RS07235 | -
MNXR146662_c2 | MNXM3 + MNXM331 + MNXM732162 → MNXM40333 + MNXM9 + MNXM1 + MNXM741611 | cytosol_2 | - | HLX44_RS17255 | -
MNXR105013_c2 | MNXM3 + MNXM529 + MNXM741611 → MNXM40333 + MNXM9 + MNXM1 + MNXM1446 | cytosol_2 | - | HLX44_RS13885 or HLX44_RS16085 | -
MNXR155472_c2_r | MNXM421 + MNXM331 → MNXM1 + H2O + MNXM1092497 | cytosol_2 | - | - | -
MNXR104301_c2_r | MNXM741173 + MNXM1563 → MNXM20 + MNXM729177 | cytosol_2 | - | - | -
MNXR103337_c2 | MNXM20 + MNXM118 → MNXM741173 + MNXM422 | cytosol_2 | - | HLX44_RS04675 or HLX44_RS04680 or HLX44_RS14135 or HLX44_RS20660 or (HLX44_RS04685 and HLX44_RS04670 and HLX44_RS04680) | -
MNXR96230_c2_r | MNXM741173 + MNXM732866 → MNXM20 + MNXM199 | cytosol_2 | - | - | -
MNXR104301_c2 | MNXM20 + MNXM729177 → MNXM741173 + MNXM1563 | cytosol_2 | - | - | -
MNXR105000_c2 | MNXM20 + MNXM76 → MNXM741173 + MNXM153 | cytosol_2 | - | HLX44_RS04510 | -
MNXR136556_c2_r | MNXM741553 + MNXM153 → MNXM76 + MNXM315 | cytosol_2 | - | - | -
MNXR136554_c2_r | MNXM728337 + MNXM315 → MNXM1103447 + MNXM741553 | cytosol_2 | - | HLX44_RS17375 | -
MNXR188944_c2 | MNXM738702 + MNXM1102072 + MNXM76 → MNXM5 + MNXM1 + MNXM1103313 + MNXM738804 + MNXM1984 + MNXM828 | cytosol_2 | - | HLX44_RS01895 or HLX44_RS09025 or HLX44_RS19115 | -
MNXR152703_c2 | H2O + MNXM1103313 → MNXM168 + MNXM736134 | cytosol_2 | - | - | -
MNXR104300_c2 | H2O + MNXM729177 → MNXM25 + MNXM644 | cytosol_2 | - | - | -
MNXR97143_c2 | MNXM644 → MNXM529 | cytosol_2 | - | HLX44_RS10415 | -
MNXR97143_c2_r | MNXM529 → MNXM644 | cytosol_2 | - | HLX44_RS07905 | -
MNXR100030_c2 | H2O + MNXM37 → MNXM729302 + MNXM741173 | cytosol_2 | - | HLX44_RS13600 | -
MNXR188137_c2 | H2O + MNXM37 + MNXM1104453 → MNXM11 + MNXM741173 + MNXM1104549 | cytosol_2 | - | HLX44_RS14520 and HLX44_RS14515 | -
MNXR188249_c2 | MNXM37 + MNXM1408 → MNXM1 + MNXM741173 + MNXM1103365 + MNXM1422 | cytosol_2 | - | HLX44_RS01225 | -
MNXR100813_c2 | MNXM1422 → H2O + MNXM1456 | cytosol_2 | - | HLX44_RS18855 | -
MNXR190938_c2 | MNXM3 + H2O + MNXM37 + MNXM1103300 → MNXM1 + MNXM11 + MNXM728294 + MNXM8 + MNXM741173 | cytosol_2 | - | HLX44_RS18745 | -
MNXR95758_c2 | H2O + MNXM8 + MNXM8718 → 2 MNXM1 + MNXM10 + MNXM1653 | cytosol_2 | - | - | -
MNXR96237_c2 | H2O + MNXM8 + MNXM457 → 2 MNXM1 + MNXM10 + MNXM289 | cytosol_2 | - | HLX44_RS10885 or HLX44_RS16945 | -
MNXR96697_c2 | MNXM8 + MNXM90 → MNXM1 + MNXM10 + MNXM457 | cytosol_2 | - | HLX44_RS10715 | -
MNXR152685_c2 | H2O + MNXM8 + MNXM730492 → 2 MNXM1 + MNXM10 + MNXM727086 | cytosol_2 | - | HLX44_RS12695 | -
MNXR151150_c2 | MNXM727086 → MNXM730308 | cytosol_2 | - | - | -
MNXR155356_c2 | MNXM8 + MNXM1105737 → MNXM1 + MNXM10 + MNXM1092867 | cytosol_2 | - | (HLX44_RS03155 and HLX44_RS03160 and HLX44_RS13990) or (HLX44_RS03150 and HLX44_RS03155 and HLX44_RS03165 and HLX44_RS03160) or (HLX44_RS03155 and HLX44_RS03165 and HLX44_RS03160 and HLX44_RS13990) | -
MNXR160151_c2 | MNXM1104774 + MNXM1092867 → MNXM25 + MNXM1092868 | cytosol_2 | - | HLX44_RS14080 | -
MNXR97816_c2 | MNXM8 + MNXM506 → MNXM1 + MNXM10 + MNXM158 | cytosol_2 | - | HLX44_RS19595 | -
MNXR188980_c2 | MNXM1104453 + MNXM158 → MNXM11 + MNXM1104823 | cytosol_2 | - | HLX44_RS19440 | -
MNXR144966_c2 | MNXM8 + MNXM731214 → MNXM1 + MNXM10 + MNXM741247 | cytosol_2 | - | - | -
MNXR100310_c2 | H2O + MNXM8 + MNXM435 → 2 MNXM1 + MNXM10 + MNXM732052 | cytosol_2 | - | HLX44_RS07235 | -
MNXR100878_c2 | MNXM8 + MNXM741109 → MNXM1 + MNXM10 + MNXM1602 | cytosol_2 | - | HLX44_RS15160 and HLX44_RS15155 | -
MNXR101018_c2 | H2O + MNXM732880 + MNXM8 → 2 MNXM1 + MNXM10 + MNXM731835 | cytosol_2 | - | HLX44_RS03055 or (HLX44_RS03120 and HLX44_RS03125 and HLX44_RS03130) | -
MNXR101275_c2 | MNXM509 + MNXM731835 → MNXM23 + MNXM223 | cytosol_2 | - | HLX44_RS05250 | -
MNXR191290_c2 | MNXM8 + MNXM90126 → MNXM1 + MNXM10 + MNXM1107898 | cytosol_2 | - | HLX44_RS10645 or HLX44_RS19950 | -
MNXR101339_c2 | MNXM8 + MNXM1608 → MNXM10 + MNXM13 + MNXM23 | cytosol_2 | - | HLX44_RS11490 | -
MNXR191993_c2 | MNXM8 + MNXM1104590 → MNXM1 + MNXM10 + MNXM1105842 | cytosol_2 | - | HLX44_RS03210 | -
MNXR145755_c2 | H2O + MNXM8 → 2 MNXM1 + MNXM728294 + MNXM355 | cytosol_2 | - | HLX44_RS06780 or HLX44_RS06820 or HLX44_RS10590 or HLX44_RS14655 | -
MNXR101969_c2 | H2O + MNXM355 → MNXM729302 + MNXM1108016 | cytosol_2 | - | HLX44_RS12530 | -
MNXR188509_c2 | H2O + MNXM355 → MNXM9 + MNXM1101283 | cytosol_2 | - | HLX44_RS18750 or HLX44_RS20550 or HLX44_RS21150 | -
MNXR101882_c2 | MNXM3 + MNXM8 → MNXM40333 + MNXM5 + MNXM1 | cytosol_2 | - | HLX44_RS03645 | -
MNXR188483_c2 | MNXM8 + MNXM1103553 → MNXM5 + MNXM1 + MNXM1103285 | cytosol_2 | - | HLX44_RS03645 | -
MNXR145761_c2 | H2O + MNXM8 → MNXM1 + MNXM1104545 + MNXM216 | cytosol_2 | - | HLX44_RS04605 | -
MNXR152012_c2 | H2O + MNXM1104545 → 2 MNXM1 + MNXM728294 + MNXM1104056 | cytosol_2 | - | - | -
MNXR101977_c2 | H2O + MNXM216 → MNXM729302 + MNXM274 | cytosol_2 | - | HLX44_RS10015 | -
MNXR101898_c2 | MNXM738702 + MNXM8 → MNXM5 + MNXM10 | cytosol_2 | - | HLX44_RS21430 | -
MNXR102439_c2 | MNXM8 + MNXM759 + MNXM622 → MNXM9 + MNXM1 + 2 H2O + MNXM10 + MNXM13 + MNXM454 | cytosol_2 | - | HLX44_RS10960 or HLX44_RS14480 or HLX44_RS20185 | -
MNXR102440_c2 | H2O + MNXM454 → MNXM9 + MNXM419 | cytosol_2 | - | HLX44_RS10960 or HLX44_RS14480 or HLX44_RS20185 | -
MNXR102527_c2 | MNXM8 + MNXM727604 → MNXM1 + MNXM10 + MNXM541 | cytosol_2 | - | HLX44_RS18530 | -
MNXR146103_c2 | MNXM8 + MNXM737312 → MNXM10 + MNXM13 + MNXM153 | cytosol_2 | - | HLX44_RS13835 or HLX44_RS19775 | -
MNXR189856_c2 | MNXM8 + MNXM736685 → MNXM1 + MNXM10 + MNXM1105810 | cytosol_2 | - | HLX44_RS09320 or HLX44_RS15795 or (HLX44_RS15795 and HLX44_RS15805) | -
MNXR146427_c2 | MNXM8 + MNXM739346 → MNXM1 + MNXM10 + MNXM740871 | cytosol_2 | - | - | -
MNXR146426_c2 | MNXM8 + MNXM739347 → MNXM1 + MNXM10 + MNXM740870 | cytosol_2 | - | HLX44_RS07935 | -
MNXR146499_c2 | MNXM8 + MNXM2011 → MNXM1 + MNXM10 + MNXM728349 | cytosol_2 | - | HLX44_RS09510 | -
MNXR145147_c2_r | MNXM728349 → MNXM736226 | cytosol_2 | - | none (spontaneous) | -
MNXR145147_c2 | MNXM736226 → MNXM728349 | cytosol_2 | - | none (spontaneous) | -
MNXR95709_c2_r | MNXM8 + MNXM89612 → MNXM1 + MNXM10 + MNXM435 | cytosol_2 | - | HLX44_RS15390 | -
MNXR191073_c2_r | MNXM435 + MNXM77 → MNXM1104787 | cytosol_2 | - | none (spontaneous) | -
MNXR150328_c2 | H2O + MNXM1104787 → MNXM9 + MNXM1105810 | cytosol_2 | - | HLX44_RS01955 | -
MNXR191073_c2 | MNXM1104787 → MNXM435 + MNXM77 | cytosol_2 | - | - | -
MNXR101551_c2 | MNXM77 → MNXM9 + MNXM310 | cytosol_2 | - | HLX44_RS11360 | -
MNXR146573_c2 | MNXM77 → MNXM739945 | cytosol_2 | - | HLX44_RS16650 | -
MNXR146573_c2_r | MNXM739945 → MNXM77 | cytosol_2 | - | HLX44_RS17375 | -
MNXR166038_c2_r | MNXM732880 + MNXM77 → MNXM1104186 | cytosol_2 | - | HLX44_RS11450 or HLX44_RS21490 or (HLX44_RS11450 and HLX44_RS11455) | -
MNXR166038_c2 | MNXM1104186 → MNXM732880 + MNXM77 | cytosol_2 | - | HLX44_RS05430 or HLX44_RS15495 or HLX44_RS15630 or (HLX44_RS16155 and HLX44_RS16160 and HLX44_RS16165) | -
MNXR99876_c2_r | MNXM8 + MNXM66 → MNXM1 + MNXM10 + MNXM77 | cytosol_2 | - | HLX44_RS18530 | -
MNXR188200_c2_r | MNXM8 + MNXM1104721 → MNXM1 + MNXM10 + MNXM1104699 | cytosol_2 | - | HLX44_RS06395 | -
MNXR145162_c2_r | MNXM8 + MNXM1104724 → MNXM1 + MNXM10 + MNXM1093448 | cytosol_2 | - | HLX44_RS06395 | -
MNXR188203_c2_r | MNXM8 + MNXM1104681 → MNXM1 + MNXM10 + MNXM1104685 | cytosol_2 | - | HLX44_RS06395 | -
MNXR188205_c2_r | MNXM8 + MNXM1104711 → MNXM1 + MNXM10 + MNXM1104695 | cytosol_2 | - | HLX44_RS06395 | -
MNXR188207_c2_r | MNXM8 + MNXM1104726 → MNXM1 + MNXM10 + MNXM1103776 | cytosol_2 | - | HLX44_RS06395 or HLX44_RS08335 | -
MNXR192518_c2_r | MNXM8 + MNXM1106166 → MNXM1 + MNXM10 + MNXM1104713 | cytosol_2 | - | HLX44_RS12195 | -
MNXR95713_c2_r | MNXM90191 + MNXM8 → MNXM1 + MNXM10 + MNXM909 | cytosol_2 | - | HLX44_RS04495 | -
MNXR95377_c2 | H2O + MNXM817 → MNXM26 + MNXM741175 | cytosol_2 | - | HLX44_RS03845 | -
MNXR106636_c2 | MNXM741175 → MNXM1148 | cytosol_2 | - | HLX44_RS04820 | -
MNXR192418_c2 | H2O + MNXM397 → MNXM1 + MNXM11 + MNXM1107940 | cytosol_2 | - | HLX44_RS08205 | -
MNXR151449_c2 | H2O + MNXM1107940 → MNXM9 + MNXM730300 | cytosol_2 | - | - | -
MNXR188167_c2 | 3 H2O + MNXM1103553 → 2 MNXM1 + MNXM11 + MNXM39 + MNXM1103734 | cytosol_2 | - | none (spontaneous) | -
MNXR189648_c2 | MNXM1103553 → MNXM11 + MNXM731192 | cytosol_2 | - | HLX44_RS18220 | -
MNXR189614_c2 | H2O + MNXM731192 → MNXM1 + MNXM1101285 | cytosol_2 | - | HLX44_RS08660 | -
MNXR188537_c2 | H2O + MNXM1103553 → MNXM9 + MNXM1 + MNXM1103285 | cytosol_2 | - | HLX44_RS18280 | -
MNXR188543_c2 | H2O + MNXM1103553 → MNXM1 + MNXM11 + MNXM1101285 | cytosol_2 | - | HLX44_RS09340 or HLX44_RS18280 | -
MNXR146342_c2 | MNXM741334 + MNXM1103553 → H2O + MNXM729076 + MNXM344 | cytosol_2 | - | HLX44_RS02325 or HLX44_RS09835 or (HLX44_RS02325 and HLX44_RS09835) | -
MNXR145803_c2 | H2O + MNXM344 → MNXM1 + MNXM11 + MNXM736654 | cytosol_2 | - | HLX44_RS15065 | -
MNXR145799_c2 | H2O + MNXM736654 → MNXM9 + MNXM647 | cytosol_2 | - | HLX44_RS04030 or HLX44_RS12755 | -
MNXR162602_c2 | MNXM1103553 + MNXM1107623 → H2O + MNXM1105927 + MNXM344 | cytosol_2 | - | HLX44_RS05430 or HLX44_RS09835 or HLX44_RS15495 | -
MNXR104074_c2 | MNXM1103553 + MNXM727502 → H2O + MNXM727218 + MNXM344 | cytosol_2 | - | HLX44_RS09840 | -
MNXR100611_c2 | MNXM3 + MNXM962 → MNXM40333 + MNXM1 + MNXM960 | cytosol_2 | - | HLX44_RS06105 or HLX44_RS11315 | -
MNXR188265_c2 | MNXM3 + MNXM1102163 → MNXM40333 + 2 MNXM1 + MNXM77 + MNXM244 | cytosol_2 | - | HLX44_RS11280 | -
MNXR191997_c2 | MNXM3 + MNXM729972 → MNXM40333 + MNXM1 + MNXM1103415 | cytosol_2 | - | HLX44_RS13665 | -
MNXR188460_c2 | MNXM1103415 → MNXM737603 | cytosol_2 | - | - | -
MNXR125830_c2 | MNXM737603 → H2O + MNXM162358 | cytosol_2 | - | HLX44_RS08285 or HLX44_RS11085 or HLX44_RS13860 | -
MNXR188460_c2_r | MNXM737603 → MNXM1103415 | cytosol_2 | - | HLX44_RS11040 | -
MNXR153054_c2 | MNXM3 + H2O → MNXM40333 + MNXM9 + MNXM1 | cytosol_2 | - | HLX44_RS04030 or HLX44_RS07410 or HLX44_RS17000 or HLX44_RS21875 or HLX44_RS22915 | -
MNXR145807_c2 | MNXM3 + H2O → MNXM1 + MNXM11 + MNXM728294 | cytosol_2 | - | HLX44_RS15265 or HLX44_RS18280 | -
MNXR138674_c2 | MNXM3 + 2 H2O + MNXM722719 → MNXM40333 + MNXM9 + MNXM1 + MNXM741173 | cytosol_2 | - | - | -
MNXR191159_c2 | MNXM3 + MNXM727604 → MNXM40333 + MNXM1108073 | cytosol_2 | - | HLX44_RS09415 or HLX44_RS11785 | -
MNXR103050_c2 | MNXM3 + MNXM734864 → MNXM40333 + MNXM1 + MNXM735771 | cytosol_2 | - | HLX44_RS17115 | -
MNXR146241_c2 | MNXM3 + MNXM735691 → MNXM40333 + MNXM1 + MNXM901 | cytosol_2 | - | HLX44_RS08970 | -
MNXR166070_c2 | MNXM3 + MNXM731755 → MNXM40333 + MNXM1 + MNXM1104186 | cytosol_2 | - | HLX44_RS10710 | -
MNXR146338_c2 | MNXM3 + MNXM741334 → H2O + MNXM729076 + MNXM286 | cytosol_2 | - | HLX44_RS05430 or HLX44_RS09835 or HLX44_RS15495 | -
MNXR104071_c2 | MNXM3 + MNXM727502 → H2O + MNXM286 + MNXM727218 | cytosol_2 | - | HLX44_RS09840 | -
MNXR104886_c2 | MNXM3 + MNXM730135 → MNXM1 + MNXM728294 + MNXM256 | cytosol_2 | - | HLX44_RS15540 | -
MNXR152273_c2 | MNXM3 + MNXM59271 + MNXM1107410 → MNXM40333 + MNXM9 + MNXM1 + MNXM147329 | cytosol_2 | - | HLX44_RS02730 | -
MNXR105116_c2 | H2O + MNXM147329 → MNXM1105731 + MNXM1446 | cytosol_2 | - | HLX44_RS01350 or HLX44_RS07490 | -
MNXR95693_c2_r | MNXM1105731 → MNXM1105732 | cytosol_2 | - | HLX44_RS18550 | -
MNXR146759_c2 | MNXM3 + MNXM731281 → MNXM40333 + MNXM1 + MNXM186 | cytosol_2 | - | (HLX44_RS03775 and HLX44_RS03770) or (HLX44_RS04905 and HLX44_RS18630) | -
MNXR102547_c2_r | MNXM727604 → MNXM275 | cytosol_2 | - | HLX44_RS13435 | -
MNXR97932_c2 | MNXM275 → H2O + MNXM73 | cytosol_2 | - | HLX44_RS04740 | -
MNXR97932_c2_r | H2O + MNXM73 → MNXM275 | cytosol_2 | - | none (spontaneous) | -
MNXR102547_c2 | MNXM275 → MNXM727604 | cytosol_2 | - | HLX44_RS13435 | -
MNXR151353_c2 | H2O + MNXM729216 → MNXM1105999 + MNXM731834 | cytosol_2 | - | HLX44_RS11335 | -
MNXR104384_c2 | H2O + MNXM820 → MNXM1 + MNXM25 + MNXM729302 + MNXM159 | cytosol_2 | - | - | -
MNXR188565_c2 | MNXM1104774 + MNXM729595 → MNXM25 + MNXM1103802 | cytosol_2 | - | - | -
MNXR188900_c2 | H2O + MNXM1104774 + MNXM480 → MNXM727276 + MNXM1563 | cytosol_2 | - | HLX44_RS06790 or HLX44_RS11380 or HLX44_RS19590 | -
MNXR99928_c2_r | MNXM731056 → MNXM1103987 | cytosol_2 | - | HLX44_RS03395 or HLX44_RS23330 | -
MNXR190956_c2_r | H2O + MNXM1104783 → MNXM1103315 | cytosol_2 | - | none (spontaneous) | -
MNXR190956_c2 | MNXM1103315 → H2O + MNXM1104783 | cytosol_2 | - | HLX44_RS09850 or HLX44_RS10795 | -
MNXR154721_c2 | H2O + MNXM739527 → MNXM729302 + MNXM732471 | cytosol_2 | - | HLX44_RS11245 | -
MNXR95945_c2 | H2O + MNXM739527 → MNXM741175 + MNXM117 | cytosol_2 | - | HLX44_RS08345 | -
MNXR95767_c2_r | MNXM117 + MNXM733673 → H2O + MNXM584 | cytosol_2 | - | HLX44_RS11810 or HLX44_RS16810 | -
MNXR95767_c2 | H2O + MNXM584 → MNXM117 + MNXM733673 | cytosol_2 | - | HLX44_RS06610 | -
MNXR102006_c2 | MNXM738702 + MNXM735438 + MNXM739527 → MNXM5 + H2O + MNXM727823 | cytosol_2 | - | none (spontaneous) | -
MNXR96469_c2 | H2O + MNXM319 → MNXM23 + MNXM729302 + MNXM123 | cytosol_2 | - | HLX44_RS01895 or HLX44_RS09025 or HLX44_RS19115 or (HLX44_RS04990 and HLX44_RS09035) | -
MNXR104714_c2 | MNXM142 → MNXM729302 + MNXM159 | cytosol_2 | - | HLX44_RS06730 or HLX44_RS17435 | -
MNXR100345_c2 | H2O + MNXM727715 → 2 MNXM29 | cytosol_2 | - | HLX44_RS11830 | -
MNXR100653_c2 | H2O + MNXM735601 → MNXM9 + MNXM1 + MNXM494 | cytosol_2 | - | - | -
MNXR95227_c2 | MNXM735438 + MNXM494 → MNXM39 + MNXM276 | cytosol_2 | - | HLX44_RS18945 | -
MNXR97428_c2 | H2O + MNXM252 → MNXM1 + MNXM465 | cytosol_2 | - | HLX44_RS14070 | -
MNXR189904_c2 | 2 MNXM1102072 + MNXM414 → MNXM1 + 2 MNXM1102167 + MNXM739346 | cytosol_2 | - | HLX44_RS10405 or HLX44_RS15215 | -
MNXR146713_c2 | 2 MNXM1102072 + MNXM414 → 2 MNXM1 + 2 MNXM1102167 + MNXM739347 | cytosol_2 | - | HLX44_RS19785 | -
MNXR145901_c2 | MNXM732166 + MNXM733031 → MNXM1104823 + MNXM732761 | cytosol_2 | - | HLX44_RS14100 or HLX44_RS18860 | -
MNXR151858_c2 | MNXM732761 + MNXM1104529 → MNXM1 + MNXM1102128 + MNXM739668 | cytosol_2 | - | HLX44_RS08530 | -
MNXR100692_c2_r | MNXM475 → MNXM392 | cytosol_2 | - | HLX44_RS06725 | -
MNXR100692_c2 | MNXM392 → MNXM475 | cytosol_2 | - | HLX44_RS09280 | -
MNXR152999_c2 | MNXM741334 + MNXM1103086 → 2 MNXM1 + MNXM728294 + MNXM726339 + MNXM729076 | cytosol_2 | - | HLX44_RS06110 or HLX44_RS10420 | -
MNXR152854_c2_r | MNXM1104204 → MNXM741276 | cytosol_2 | - | HLX44_RS07785 | -
MNXR152854_c2 | MNXM741276 → MNXM1104204 | cytosol_2 | - | HLX44_RS14615 or HLX44_RS14610 | -
MNXR145622_c2_r | MNXM1104204 → H2O + MNXM1792 | cytosol_2 | - | - | -
MNXR145622_c2 | H2O + MNXM1792 → MNXM1104204 | cytosol_2 | - | HLX44_RS02385 | -
MNXR145545_c2 | MNXM741276 → H2O + MNXM1792 | cytosol_2 | - | HLX44_RS10935 | -
MNXR143163_c2 | MNXM146251 → MNXM727978 | cytosol_2 | - | - | -
MNXR152226_c2 | H2O + MNXM727978 → MNXM730267 | cytosol_2 | - | HLX44_RS08640 or (HLX44_RS18830 and HLX44_RS18835 and HLX44_RS18840 and HLX44_RS18845) | -
MNXR143163_c2_r | MNXM727978 → MNXM146251 | cytosol_2 | - | HLX44_RS02440 | -
MNXR159749_c2 | MNXM738702 + H2O → MNXM1093419 | cytosol_2 | - | HLX44_RS04605 or HLX44_RS19885 | -
MNXR159752_c2 | MNXM1093419 → MNXM1093420 | cytosol_2 | - | HLX44_RS10220 | -
MNXR159752_c2_r | MNXM1093420 → MNXM1093419 | cytosol_2 | - | HLX44_RS01260 | -
MNXR153133_c2 | MNXM735438 + MNXM731896 → MNXM726702 | cytosol_2 | - | HLX44_RS14405 and HLX44_RS19435 | -
MNXR151415_c2 | H2O + MNXM726702 → 2 MNXM1 + MNXM39 + MNXM733877 | cytosol_2 | - | - | -
MNXR126136_c2 | H2O + MNXM733877 → MNXM1176 | cytosol_2 | - | HLX44_RS04035 | -
MNXR100679_c2 | MNXM1176 → MNXM23 + MNXM75 | cytosol_2 | - | - | -
MNXR152601_c2 | MNXM735438 + MNXM645 → MNXM1 + MNXM730492 | cytosol_2 | - | none (spontaneous) | -
MNXR99488_c2 | MNXM735438 + MNXM730562 + MNXM162674 → MNXM1 + H2O + MNXM1105927 + MNXM726339 + MNXM1017 | cytosol_2 | - | HLX44_RS11580 | -
MNXR99490_c2 | MNXM735438 + MNXM162674 + MNXM11814 → MNXM1 + H2O + MNXM1105927 + MNXM726339 + MNXM8718 | cytosol_2 | - | - | -
MNXR153536_c2 | MNXM735438 + MNXM1107623 + MNXM73204 → MNXM1 + H2O + MNXM1105927 + MNXM726339 + MNXM730614 | cytosol_2 | - | HLX44_RS11580 | -
MNXR99494_c2 | MNXM735438 + MNXM162674 + MNXM1949 → MNXM1 + H2O + MNXM1105927 + MNXM726339 + MNXM69 | cytosol_2 | - | HLX44_RS09045 | -
MNXR99496_c2 | MNXM735438 + MNXM1630 + MNXM162674 → MNXM1 + H2O + MNXM734590 + MNXM1105927 + MNXM726339 | cytosol_2 | - | HLX44_RS11580 | -
MNXR157433_c2 | 2 MNXM735438 + 2 MNXM1107623 + MNXM1092896 → 5 MNXM1 + 2 H2O + 2 MNXM1105927 + MNXM736417 + MNXM1485 | cytosol_2 | - | HLX44_RS09985 or HLX44_RS12850 | -
MNXR99497_c2 | MNXM735438 + MNXM162674 + MNXM1485 → MNXM1 + H2O + MNXM1105927 + MNXM726339 + MNXM736417 | cytosol_2 | - | HLX44_RS01315 or HLX44_RS12445 or HLX44_RS16825 or HLX44_RS21675 or HLX44_RS21680 or (HLX44_RS12460 and HLX44_RS12445 and HLX44_RS19685) or (HLX44_RS16000 and HLX44_RS16005 and HLX44_RS16010) | -
MNXR159783_c2 | MNXM735438 + MNXM1107623 + MNXM218 → 6 MNXM1 + MNXM75 + MNXM1105927 + MNXM107 | cytosol_2 | - | HLX44_RS12665 | -
MNXR104272_c2 | H2O + MNXM735438 + MNXM300 → MNXM29 + MNXM732620 + MNXM736417 | cytosol_2 | - | HLX44_RS15790 | -
MNXR146729_c2 | 2 H2O + MNXM735438 + MNXM1105965 → MNXM13 + MNXM732620 + MNXM738834 | cytosol_2 | - | HLX44_RS10295 | -
MNXR95769_c2 | H2O + MNXM738834 → MNXM1 + MNXM584 | cytosol_2 | - | HLX44_RS01975 or HLX44_RS02375 or HLX44_RS14785 | -
MNXR99609_c2_r | MNXM738702 + 2 MNXM178 → MNXM5 + MNXM1 + 2 MNXM169 | cytosol_2 | - | HLX44_RS06295 | -
MNXR192055_c2_r | H2O + MNXM1104633 → MNXM1106166 | cytosol_2 | - | HLX44_RS05755 | -
MNXR97360_c2 | MNXM1202 → H2O + MNXM94056 | cytosol_2 | - | HLX44_RS09320 | -
MNXR145650_c2 | H2O + MNXM1105857 → MNXM9 + MNXM1105842 | cytosol_2 | - | - | -
MNXR145703_c2_r | MNXM1105857 → MNXM1106057 | cytosol_2 | - | HLX44_RS08360 | -
MNXR145703_c2 | MNXM1106057 → MNXM1105857 | cytosol_2 | - | HLX44_RS03595 or HLX44_RS14175 or HLX44_RS17565 | -
MNXR151535_c2 | MNXM730763 → MNXM739945 + MNXM735090 | cytosol_2 | - | HLX44_RS17375 | -
MNXR163092_c2 | MNXM730763 → MNXM739945 + MNXM1093234 | cytosol_2 | - | HLX44_RS01895 or HLX44_RS09025 or HLX44_RS19115 | -
MNXR188527_c2 | H2O + MNXM1101868 → MNXM9 + MNXM1103335 | cytosol_2 | - | HLX44_RS11740 or HLX44_RS12645 or HLX44_RS20545 or HLX44_RS21390 | -
MNXR188247_c2_r | MNXM1104518 → H2O + MNXM1101868 | cytosol_2 | - | HLX44_RS01340 | -
MNXR99850_c2_r | MNXM405 → MNXM1453 | cytosol_2 | - | HLX44_RS02015 | -
MNXR192042_c2 | H2O + MNXM448 → MNXM1105858 + MNXM1137670 | cytosol_2 | - | HLX44_RS12495 or (HLX44_RS01210 and HLX44_RS01215) or (HLX44_RS12500 and HLX44_RS12495) | -
MNXR153431_c2_r | H2O + MNXM1104717 → MNXM1104721 | cytosol_2 | - | HLX44_RS12195 or HLX44_RS14625 or HLX44_RS14975 | -
MNXR138624_c2 | MNXM1045 → H2O + MNXM440 | cytosol_2 | - | HLX44_RS05345 | -
MNXR145040_c2 | MNXM1107695 → H2O + MNXM854 | cytosol_2 | - | HLX44_RS08760 | -
MNXR100219_c2 | MNXM854 → MNXM23 + MNXM475 | cytosol_2 | - | HLX44_RS22860 | -
MNXR188185_c2 | MNXM1105765 → MNXM731183 | cytosol_2 | - | none (spontaneous) | -
MNXR188185_c2_r | MNXM731183 → MNXM1105765 | cytosol_2 | - | none (spontaneous) | -
MNXR100232_c2_r | MNXM1105765 + MNXM741119 → H2O + MNXM146654 | cytosol_2 | - | HLX44_RS01385 or HLX44_RS10560 | -
MNXR100232_c2 | H2O + MNXM146654 → MNXM1105765 + MNXM741119 | cytosol_2 | - | HLX44_RS03055 or HLX44_RS06040 or (HLX44_RS06560 and HLX44_RS11330) | -
MNXR105258_c2 | 3 H2O + MNXM741119 → 4 MNXM169454 | cytosol_2 | - | HLX44_RS09885 or HLX44_RS11335 or HLX44_RS23015 | -
MNXR146751_c2 | MNXM169454 → MNXM731281 | cytosol_2 | - | HLX44_RS14305 | -
MNXR146751_c2_r | MNXM731281 → MNXM169454 | cytosol_2 | - | HLX44_RS06020 | -
MNXR105258_c2_r | 4 MNXM169454 → 3 H2O + MNXM741119 | cytosol_2 | - | HLX44_RS17375 | -
MNXR99540_c2 | MNXM1107623 + 2 MNXM146250 → 4 MNXM1 + MNXM1105927 + 2 MNXM145882 + 2 MNXM726711 | cytosol_2 | - | HLX44_RS19435 | -
MNXR162603_c2 | MNXM1107623 + MNXM1103718 → H2O + MNXM1105927 + MNXM360 | cytosol_2 | - | HLX44_RS05430 or HLX44_RS09835 or HLX44_RS15495 | -
MNXR162604_c2 | MNXM1107623 + MNXM1101474 → H2O + MNXM1105927 + MNXM452 | cytosol_2 | - | HLX44_RS07850 | -
MNXR97822_c2 | H2O + MNXM452 → MNXM1 + MNXM11 + MNXM234 | cytosol_2 | - | HLX44_RS18940 | -
MNXR104254_c2 | MNXM1107623 + 2 MNXM146231 → 4 MNXM1 + MNXM1105927 + 2 MNXM145924 + 2 MNXM726711 | cytosol_2 | - | HLX44_RS12465 or HLX44_RS12445 | -
MNXR104077_c2 | MNXM1103718 + MNXM727502 → H2O + MNXM727218 + MNXM360 | cytosol_2 | - | HLX44_RS09840 | -
MNXR104080_c2 | MNXM1101474 + MNXM727502 → H2O + MNXM452 + MNXM727218 | cytosol_2 | - | HLX44_RS11450 or HLX44_RS21490 or (HLX44_RS11450 and HLX44_RS11455) | -
MNXR153725_c2 | MNXM1107694 → H2O + MNXM854 | cytosol_2 | - | HLX44_RS10785 | -
MNXR151686_c2_r | MNXM726150 → MNXM1 + H2O + MNXM1104781 | cytosol_2 | - | HLX44_RS12195 or HLX44_RS14625 or HLX44_RS14975 | -
MNXR153200_c2 | MNXM337 → MNXM737312 | cytosol_2 | - | HLX44_RS01710 | -